One subsystem of 16bestgem Phytophthora infestans, a genome-scale metabolic model of Phytophthora infestans: 24 reactions and 40 genes.

- an acetoacetyl-[acp] + NADPH + H+ => a (3R)-3-hydroxybutanoyl-[acp] + NADP+ in the cytosol. acetoacetyl-[acyl-carrier protein] reductase, encoded by (PITG_05939T0) or (PITG_00451T0) or (PITG_02902T0 and PITG_02899T0 and PITG_02901T0) or (PITG_19054T0 and PITG_08421T0 and PITG_02607T0) or (PITG_13257T0).
- a (2E)-but-2-enoyl-[acp] + NADH + H+ => a butanoyl-[acp] + NAD+ in the cytosol. crotonyl-[acp] reductase, encoded by (PITG_15045T0) or (PITG_04335T0) or (PITG_04333T0) or (PITG_05196T0).
- a butanoyl-[acp] + a malonyl-[acp] + H+ => a 3-oxohexanoyl-[acp] + CO2 + a soluble [acyl-carrier protein] in the cytosol. 3-oxo-hexanoyl-[acyl-carrier protein] synthase, encoded by (PITG_00300T0) or (PITG_21214T0 and PITG_12495T0) or (PITG_03873T0).
- a 3-oxohexanoyl-[acp] + NADPH + H+ => a (3R)-3-hydroxyhexanoyl-[acp] + NADP+ in the cytosol. 3-hydroxyhexanoyl-[acyl-carrier protein] reductase, encoded by (PITG_05939T0) or (PITG_00451T0) or (PITG_02902T0 and PITG_02899T0 and PITG_02901T0) or (PITG_19054T0 and PITG_08421T0 and PITG_02607T0) or (PITG_13257T0).
- a (2E)-hex-2-enoyl-[acp] + NADH + H+ => a hexanoyl-[acp] + NAD+ in the cytosol. trans hex-2-enoyl-[acp]-reductase, encoded by (PITG_15045T0) or (PITG_04333T0) or (PITG_05196T0) or (PITG_04335T0).
- a hexanoyl-[acp] + a malonyl-[acp] + H+ => a 3-oxooctanoyl-[acp] + CO2 + a soluble [acyl-carrier protein] in the cytosol. 3-oxo-octanoyl-[acyl-carrier protein] synthase, encoded by (PITG_00300T0) or (PITG_21214T0 and PITG_12495T0) or (PITG_03873T0).
- a 3-oxooctanoyl-[acp] + NADPH + H+ => a (3R)-3-hydroxyoctanoyl-[acp] + NADP+ in the cytosol. 3-oxo-octanoyl-[acyl-carrier protein] reductase, encoded by (PITG_05939T0) or (PITG_00451T0) or (PITG_02902T0 and PITG_02899T0 and PITG_02901T0) or (PITG_19054T0 and PITG_08421T0 and PITG_02607T0) or (PITG_13257T0).
- a (2E)-oct-2-enoyl-[acp] + NADH + H+ => an octanoyl-[acp] + NAD+ in the cytosol. trans oct-2-enoyl-[acp] reductase, encoded by (PITG_15045T0) or (PITG_04335T0) or (PITG_04333T0) or (PITG_05196T0).
- an octanoyl-[acp] + a malonyl-[acp] + H+ => a 3-oxodecanoyl-[acp] + CO2 + a soluble [acyl-carrier protein] in the cytosol. 3-oxo-decanoyl-[acyl-carrier protein] synthase, encoded by (PITG_00300T0) or (PITG_03873T0).
- a 3-oxodecanoyl-[acp] + NADPH + H+ => a (3R)-3-hydroxydecanoyl-[acp] + NADP+ in the cytosol. 3-oxo-decanoyl-[acyl-carrier protein] reductase, encoded by (PITG_05939T0) or (PITG_00451T0) or (PITG_13257T0) or (PITG_02902T0 and PITG_02899T0 and PITG_02901T0) or (PITG_19054T0 and PITG_08421T0 and PITG_02607T0).
- a (2E)-dec-2-enoyl-[acp] + NADH + H+ => a decanoyl-[acp] + NAD+ in the cytosol. trans-Δ2-decenoyl-[acp]-reductase, encoded by (PITG_15045T0) or (PITG_04335T0) or (PITG_04333T0) or (PITG_05196T0).
- a decanoyl-[acp] + a malonyl-[acp] + H+ => a 3-oxododecanoyl-[acp] + CO2 + a soluble [acyl-carrier protein] in the cytosol. 3-oxo-dodecanoyl-[acyl-carrier protein] synthase, encoded by (PITG_00300T0) or (PITG_03873T0).
- a 3-oxododecanoyl-[acp] + NADPH + H+ => a (3R)-3-hydroxydodecanoyl-[acp] + NADP+ in the cytosol. 3-oxo-dodecanoyl-[acyl-carrier protein] reductase, encoded by (PITG_00451T0) or (PITG_05939T0) or (PITG_13257T0) or (PITG_02902T0 and PITG_02899T0 and PITG_02901T0) or (PITG_19054T0 and PITG_08421T0 and PITG_02607T0).
- a (2E)-dodec-2-enoyl-[acp] + NADH + H+ => a dodecanoyl-[acp] + NAD+ in the cytosol. trans dodec-2-enoyl-[acp] reductase, encoded by (PITG_15045T0) or (PITG_04335T0) or (PITG_04333T0) or (PITG_05196T0).
- a dodecanoyl-[acp] + H2O => a soluble [acyl-carrier protein] + laurate + H+ in the cytosol. Dodecanoyl-[acyl-carrier-protein] hydrolase, encoded by (PITG_21127T0) or (PITG_00211T0 and PITG_21127T0).
- laurate + CoA + ATP => lauroyl-CoA + diphosphate + AMP in the cytosol. fatty-acid--CoA ligase (dodecanoate), peroxisomal, encoded by (PITG_01988T0 and PITG_02000T0) or (PITG_01295T0) or (PITG_06430T0) or (PITG_13682T0) or (PITG_14181T0) or (PITG_11274T0 and PITG_08744T0) or (PITG_01988T0 and PITG_11274T0 and PITG_02000T0 and PITG_08744T0) or (PITG_06566T0 and PITG_11656T0 and PITG_06570T0 and PITG_06574T0 and PITG_11655T0) or (PITG_13887T0 and PITG_13888T0 and PITG_12534T0 and PITG_04882T0 and PITG_01839T0 and PITG_13889T0).
- a dodecanoyl-[acp] + a malonyl-[acp] + H+ => a 3-oxotetradecanoyl-[acp] + CO2 + a soluble [acyl-carrier protein] in the cytosol. dodecanoyl-[acyl-carrier-protein]:malonyl-[acyl-carrier-protein], encoded by (PITG_00300T0) or (PITG_03873T0).
- a 3-oxotetradecanoyl-[acp] + NADPH + H+ => a (3R)-3-hydroxytetradecanoyl-[acp] + NADP+ in the cytosol. 3-oxo-meristoyl-[acyl-carrier protein] reductase, encoded by (PITG_05939T0) or (PITG_00451T0) or (PITG_02902T0 and PITG_02899T0 and PITG_02901T0) or (PITG_19054T0 and PITG_08421T0 and PITG_02607T0) or (PITG_13257T0).
- a (2E)-tetradec-2-enoyl-[acp] + NADH + H+ => a myristoyl-[acp] + NAD+ in the cytosol. trans tetradec-2-enoyl-[acp] reductase, encoded by (PITG_15045T0) or (PITG_04335T0) or (PITG_04333T0) or (PITG_05196T0).
- a myristoyl-[acp] + a malonyl-[acp] + H+ => a soluble [acyl-carrier protein] + a 3-oxohexadecanoyl-[acp] + CO2 in the cytosol. 3-oxo-palmitoyl-[acyl-carrier protein] synthase, encoded by (PITG_00300T0) or (PITG_03873T0).
- a 3-oxohexadecanoyl-[acp] + NADPH + H+ => a (3R)-3-hydroxyhexadecanoyl-[acp] + NADP+ in the cytosol. 3-oxo-palmitoyl-[acyl-carrier protein] reductase, encoded by (PITG_05939T0) or (PITG_00451T0) or (PITG_19054T0 and PITG_08421T0 and PITG_02607T0) or (PITG_13257T0).
- a (2E)-hexadec-2-enoyl-[acp] + NADH + H+ => a palmitoyl-[acp] + NAD+ in the cytosol. trans hexadecenoyl-[acp] reductase, encoded by (PITG_15045T0) or (PITG_04335T0) or (PITG_04333T0) or (PITG_05196T0).
- a palmitoyl-[acp] + H2O => palmitate + a soluble [acyl-carrier protein] + H+ in the cytosol. fatty-acyl-ACP hydrolase, encoded by (PITG_21127T0) or (PITG_00211T0 and PITG_21127T0).
- palmitate + CoA + ATP => palmitoyl-CoA + diphosphate + AMP in the cytosol. Palmitate:CoA ligase (AMP-forming), encoded by (PITG_13682T0) or (PITG_11274T0 and PITG_08744T0) or (PITG_06430T0) or (PITG_01295T0) or (PITG_01988T0 and PITG_11274T0 and PITG_02000T0 and PITG_08744T0) or (PITG_06566T0 and PITG_11656T0 and PITG_06570T0 and PITG_06574T0 and PITG_11655T0) or (PITG_13887T0 and PITG_13888T0 and PITG_12534T0 and PITG_04882T0 and PITG_01839T0 and PITG_13889T0) or (PITG_08744T0) or (PITG_10034T0) or (PITG_06574T0 and PITG_06570T0) or (PITG_11656T0 and PITG_11655T0 and PITG_06566T0) or (PITG_01988T0 and PITG_02000T0) or (PITG_11274T0) or (PITG_14181T0) or (PITG_06627T0).

Subsystem: palmitate biosynthesis II (type II fatty acid synthase)